Cysteine and methionine metabolism in Leuconostoc mesenteroides
Subsystem of Leuconostoc mesenteroides strain LK-151 (Tjmoutinho/Lactobacillus), a genome-scale metabolic model of Leuconostoc mesenteroides. It holds 16 reactions and 16 genes.
The model file names no subsystems; reactions are grouped by the subsystem or pathway that their identifiers have in BiGG, VMH, KEGG or MetaCyc, so a group may be only a fragment of its pathway.

reaction | equation | compartment | EC | gene rule | PMID
acetyl-CoA:L-serine O-acetyltransferase | Acetyl-CoA + L-Serine -> CoA + O-Acetyl-L-serine | cytosol | 2.3.1.30 | 1245__SBML_DOT0SBML_DOT__peg_._1044 or 1245__SBML_DOT0SBML_DOT__peg_._1524 or 1245__SBML_DOT0SBML_DOT__peg_._2176 | -
Methylthioadenosine methylthioribohydrolase | H2O + 5-Methylthioadenosine <-> Adenine + 5-Methylthio-D-ribose | cytosol | 3.2.2.16, 3.2.2.9 | 1245__SBML_DOT0SBML_DOT__peg_._904 and 1245__SBML_DOT0SBML_DOT__peg_._904 | -
S-Adenosyl-L-homocysteine homocysteinylribohydrolase | H2O + S-Adenosyl-homocysteine <-> Adenine + S-Ribosylhomocysteine | cytosol | 3.2.2.9 | 1245__SBML_DOT0SBML_DOT__peg_._904 and 1245__SBML_DOT0SBML_DOT__peg_._904 | -
L-Cysteine hydrogen-sulfide-lyase (deaminating; pyruvate-forming) | H2O + L-Cysteine -> NH3 + Pyruvate + H+ + H2S | cytosol | 4.1.99.1, 4.4.1.1, 4.4.1.28 | 1245__SBML_DOT0SBML_DOT__peg_._1523 or (1245__SBML_DOT0SBML_DOT__peg_._1427 or 1245__SBML_DOT0SBML_DOT__peg_._2104) | -
O4-succinyl-L-homoserine:hydrogen sulfide S-(3-amino-3-carboxypropyl)transferase | H2S + O-Succinyl-L-homoserine -> Succinate + Homocysteine | cytosol | 2.5.1.-, 2.5.1.48 | 1245__SBML_DOT0SBML_DOT__peg_._2098 | -
5-Methyltetrahydropteroyltri-L-glutamate:L-homocysteine S-methyltransferase | Homocysteine + 5-Methyltetrahydropteroyltri-L-glutamate <-> L-Methionine + Tetrahydropteroyltri-L-glutamate | cytosol | 2.1.1.14 | 1245__SBML_DOT0SBML_DOT__peg_._2093 | -
ATP:L-methionine S-adenosyltransferase | H2O + ATP + L-Methionine -> Phosphate + PPi + S-Adenosyl-L-methionine + H+ | cytosol | 2.5.1.6 | 1245__SBML_DOT0SBML_DOT__peg_._1999 | -
2-keto-4-methylthiobutyrate transamination | L-Glutamate + 4-methylthio 2-oxobutyrate <-> 2-Oxoglutarate + L-Methionine | cytosol | 2.6.1.5, 2.6.1.57 | 1245__SBML_DOT0SBML_DOT__peg_._259 | -
S-Adenosyl-L-homocysteine hydrolase | H2O + S-Adenosyl-homocysteine <-> Homocysteine + Adenosine | cytosol | 3.3.1.1 | 1245__SBML_DOT0SBML_DOT__peg_._561 | -
O-acetyl-L-homoserine:hydrogen sulfide S-(3-amino-3-carboxypropyl)transferase | H2S + O-Acetyl-L-homoserine -> Acetate + Homocysteine | cytosol | 2.5.1.49, 4.2.99.10 | 1245__SBML_DOT0SBML_DOT__peg_._2098 or 1245__SBML_DOT0SBML_DOT__peg_._2105 | -
O-Acetyl-L-homoserine succinate-lyase (adding cysteine) | L-Cysteine + O-Acetyl-L-homoserine <-> Acetate + H+ + Cystathionine | cytosol | 2.5.1.48 | 1245__SBML_DOT0SBML_DOT__peg_._2105 | -
Acetyl-CoA:L-homoserine O-acetyltransferase | Acetyl-CoA + L-Homoserine -> CoA + O-Acetyl-L-homoserine | cytosol | 2.3.1.31 | 1245__SBML_DOT0SBML_DOT__peg_._280 | -
O-acetyl-L-homoserine acetate-lyase (L-homocysteine forming) | H2S2O3 + O-Acetyl-L-homoserine + trdrd -> Acetate + H+ + Sulfite + Homocysteine + trdox | cytosol | - | 1245__SBML_DOT0SBML_DOT__peg_._2098 or 1245__SBML_DOT0SBML_DOT__peg_._2105 | -
3-Mercaptolactate:NAD+ oxidoreductase | NAD + 3-Mercaptolactate <-> NADH + H+ + Mercaptopyruvate | cytosol | 1.1.1.27 | 1245__SBML_DOT0SBML_DOT__peg_._298 | -
Succinyl-CoA:L-homoserine O-succinyltransferase | Succinyl-CoA + L-Homoserine -> CoA + O-Succinyl-L-homoserine | cytosol | 2.3.1.46 | 1245__SBML_DOT0SBML_DOT__peg_._2106 | -
O-Succinyl-L-homoserine succinate-lyase (deaminating; 2-oxobutanoate-forming) | H2O + O-Succinyl-L-homoserine -> NH3 + Succinate + H+ + 2-Oxobutyrate | cytosol | 2.5.1.48, 4.3.1.- | 1245__SBML_DOT0SBML_DOT__peg_._2105 | -

Genes: 1245__SBML_DOT0SBML_DOT__peg_._1044, 1245__SBML_DOT0SBML_DOT__peg_._1524, 1245__SBML_DOT0SBML_DOT__peg_._2176, 1245__SBML_DOT0SBML_DOT__peg_._904, 1245__SBML_DOT0SBML_DOT__peg_._2098, 1245__SBML_DOT0SBML_DOT__peg_._2105, 1245__SBML_DOT0SBML_DOT__peg_._2093, 1245__SBML_DOT0SBML_DOT__peg_._1523, 1245__SBML_DOT0SBML_DOT__peg_._1427, 1245__SBML_DOT0SBML_DOT__peg_._2104, 1245__SBML_DOT0SBML_DOT__peg_._1999, 1245__SBML_DOT0SBML_DOT__peg_._280, 1245__SBML_DOT0SBML_DOT__peg_._298, 1245__SBML_DOT0SBML_DOT__peg_._259, 1245__SBML_DOT0SBML_DOT__peg_._561, 1245__SBML_DOT0SBML_DOT__peg_._2106